A KEGG organism pathway
Organism: Lactobacillus amylovorus GRL1118 (Prokaryotes > Bacteria > Bacilli > Lactobacillus)
Derived from the reference map by orthology, which does not show that the pathway is active here.

Reaction sequence 1
Step 1: L-Aspartate => 4-Phospho-L-aspartate. ATP + L-Aspartate <=> ADP + 4-Phospho-L-aspartate (R00480, EC 2.7.2.4). Catalysed by aspartate kinase: LAB52_04250.
Step 2: 4-Phospho-L-aspartate => L-Aspartate 4-semialdehyde. L-Aspartate 4-semialdehyde + Orthophosphate + NADP+ <=> 4-Phospho-L-aspartate + NADPH + H+ (R02291, EC 1.2.1.11). Catalysed by aspartate-semialdehyde dehydrogenase: LAB52_04285.
Step 3: L-Aspartate 4-semialdehyde => (2S,4S)-4-Hydroxy-2,3,4,5-tetrahydrodipicolinate. L-Aspartate 4-semialdehyde + Pyruvate <=> (2S,4S)-4-Hydroxy-2,3,4,5-tetrahydrodipicolinate + H2O (R10147, EC 4.3.3.7). Catalysed by 4-hydroxy-tetrahydrodipicolinate synthase: LAB52_04270.
Step 4: (2S,4S)-4-Hydroxy-2,3,4,5-tetrahydrodipicolinate => 2,3,4,5-Tetrahydrodipicolinate. 2,3,4,5-Tetrahydrodipicolinate + NAD+ + H2O <=> (2S,4S)-4-Hydroxy-2,3,4,5-tetrahydrodipicolinate + NADH + H+ (R04198, EC 1.17.1.8). Catalysed by 4-hydroxy-tetrahydrodipicolinate reductase: LAB52_04275. Alternatively: 2,3,4,5-Tetrahydrodipicolinate + NADP+ + H2O <=> (2S,4S)-4-Hydroxy-2,3,4,5-tetrahydrodipicolinate + NADPH + H+ (R04199, EC 1.17.1.8). Catalysed by 4-hydroxy-tetrahydrodipicolinate reductase: LAB52_04275.
Step 5: 2,3,4,5-Tetrahydrodipicolinate => N-Acetyl-L-2-amino-6-oxopimelate. 2,3,4,5-Tetrahydrodipicolinate + Acetyl-CoA + H2O <=> N-Acetyl-L-2-amino-6-oxopimelate + CoA (R04364, EC 2.3.1.89). Catalysed by tetrahydrodipicolinate N-acetyltransferase: LAB52_04260.
Step 6: N-Acetyl-L-2-amino-6-oxopimelate => N6-Acetyl-LL-2,6-diaminoheptanedioate. N6-Acetyl-LL-2,6-diaminoheptanedioate + 2-Oxoglutarate <=> N-Acetyl-L-2-amino-6-oxopimelate + L-Glutamate (R04467, EC 2.6.1.-). Catalysed by aminotransferase: LAB52_02565, LAB52_04280, LAB52_04675.
Step 7: N6-Acetyl-LL-2,6-diaminoheptanedioate => LL-2,6-Diaminoheptanedioate. N6-Acetyl-LL-2,6-diaminoheptanedioate + H2O <=> Acetate + LL-2,6-Diaminoheptanedioate (R02733, EC 3.5.1.47). Catalysed by N-acetyldiaminopimelate deacetylase: LAB52_04265.
Step 8: LL-2,6-Diaminoheptanedioate <=> meso-2,6-Diaminoheptanedioate (R02735, EC 5.1.1.7). Catalysed by diaminopimelate epimerase: dapF (LAB52_04245).
Step 9: meso-2,6-Diaminoheptanedioate => L-Lysine. meso-2,6-Diaminoheptanedioate <=> L-Lysine + CO2 (R00451, EC 4.1.1.20). Catalysed by diaminopimelate decarboxylase: LAB52_04255.

Reaction sequence 2
Step 1: Glycerone phosphate <=> D-Glyceraldehyde 3-phosphate. D-Glyceraldehyde 3-phosphate <=> Glycerone phosphate (R01015, EC 5.3.1.1). Catalysed by triosephosphate isomerase (TIM): tpiA (LAB52_03455).
Step 2: D-Glyceraldehyde 3-phosphate <=> 3-Phospho-D-glyceroyl phosphate. D-Glyceraldehyde 3-phosphate + Orthophosphate + NAD+ <=> 3-Phospho-D-glyceroyl phosphate + NADH + H+ (R01061, EC 1.2.1.12). Catalysed by glyceraldehyde 3-phosphate dehydrogenase (phosphorylating): LAB52_03445.
Step 3: 3-Phospho-D-glyceroyl phosphate <=> 3-Phospho-D-glycerate. ATP + 3-Phospho-D-glycerate <=> ADP + 3-Phospho-D-glyceroyl phosphate (R01512, EC 2.7.2.3). Catalysed by phosphoglycerate kinase: pgk (LAB52_03450).
Step 4: 3-Phospho-D-glycerate <=> 2-Phospho-D-glycerate. 2-Phospho-D-glycerate <=> 3-Phospho-D-glycerate (R01518, EC 5.4.2.11). Catalysed by 2,3-bisphosphoglycerate-dependent phosphoglycerate mutase: gpmA (LAB52_00960), LAB52_01655, LAB52_05535.
Step 5: 2-Phospho-D-glycerate <=> Phosphoenolpyruvate. 2-Phospho-D-glycerate <=> Phosphoenolpyruvate + H2O (R00658, EC 4.2.1.11). Catalysed by enolase 1/2/3: eno (LAB52_04450).
Step 6: Phosphoenolpyruvate => Pyruvate. ATP + Pyruvate <=> ADP + Phosphoenolpyruvate (R00200, EC 2.7.1.40). Catalysed by pyruvate kinase: LAB52_04780.

Reaction sequence 3
Step 1: L-Serine => O-Acetyl-L-serine. L-Serine + Acetyl-CoA <=> O-Acetyl-L-serine + CoA (R00586, EC 2.3.1.30). Catalysed by serine O-acetyltransferase: LAB52_06350.
Step 2: O-Acetyl-L-serine + Hydrogen sulfide => L-Cysteine. O-Acetyl-L-serine + Hydrogen sulfide <=> L-Cysteine + Acetate (R00897, EC 2.5.1.47). Catalysed by cysteine synthase: LAB52_06355.

Reaction sequence 4 (genes listed for only part of it)
Step 1: L-Aspartate => 4-Phospho-L-aspartate. Reaction R00480 (LAB52_04250), as in step 1 of reaction sequence 1.
Step 2: 4-Phospho-L-aspartate => L-Aspartate 4-semialdehyde. Reaction R02291 (LAB52_04285), as in step 2 of reaction sequence 1.
Step 3: L-Aspartate 4-semialdehyde => L-Homoserine. Reaction R01773 or R01775. No gene is listed for this step.
Step 4: L-Homoserine => O-Phospho-L-homoserine. ATP + L-Homoserine <=> ADP + O-Phospho-L-homoserine (R01771, EC 2.7.1.39). Catalysed by homoserine kinase: LAB52_06195.
Step 5: O-Phospho-L-homoserine => L-Threonine. O-Phospho-L-homoserine + H2O <=> L-Threonine + Orthophosphate (R01466, EC 4.2.3.1). Catalysed by threonine synthase: LAB52_06210.

Reaction sequence 5 (genes listed for only part of it)
Step 1: L-Methionine => S-Adenosyl-L-methionine. Orthophosphate + Diphosphate + S-Adenosyl-L-methionine <=> ATP + L-Methionine + H2O (R00177, EC 2.5.1.6). Catalysed by S-adenosylmethionine synthetase: LAB52_08125.
Step 2: S-Adenosyl-L-methionine => S-Adenosyl-L-homocysteine. Reaction R10404. No gene is listed for this step.
Step 3: S-Adenosyl-L-homocysteine => S-Ribosyl-L-homocysteine. S-Adenosyl-L-homocysteine + H2O <=> S-Ribosyl-L-homocysteine + Adenine (R00194, EC 3.2.2.9). Catalysed by adenosylhomocysteine nucleosidase: LAB52_04090.
Step 4: S-Ribosyl-L-homocysteine => L-Homocysteine. S-Ribosyl-L-homocysteine <=> (S)-4,5-Dihydroxypentane-2,3-dione + L-Homocysteine (R01291, EC 4.4.1.21). Catalysed by S-ribosylhomocysteine lyase: LAB52_05280.
Step 5: L-Homocysteine => L-Cystathionine. Reaction R10305. No gene is listed for this step.
Step 6: L-Cystathionine => L-Cysteine. Reaction R01001. No gene is listed for this step.

Reaction sequence 6 (genes listed for only part of it)
Step 1: D-Ribulose 5-phosphate + Formaldehyde <=> D-arabino-Hex-3-ulose 6-phosphate. Reaction R05338. No gene is listed for this step.
Step 2: D-arabino-Hex-3-ulose 6-phosphate <=> D-Fructose 6-phosphate. Reaction R05339. No gene is listed for this step.
Step 3: D-Fructose 6-phosphate <=> D-Fructose 1,6-bisphosphate. ATP + D-Fructose 6-phosphate <=> ADP + D-Fructose 1,6-bisphosphate (R00756, EC 2.7.1.11). Catalysed by 6-phosphofructokinase 1: LAB52_04775.
Step 4: D-Fructose 1,6-bisphosphate <=> D-Glyceraldehyde 3-phosphate. D-Fructose 1,6-bisphosphate <=> Glycerone phosphate + D-Glyceraldehyde 3-phosphate (R01068, EC 4.1.2.13). Catalysed by fructose-bisphosphate aldolase, class II: LAB52_08040.

Further reactions
- 3-Methyl-2-oxobutanoic acid <=> L-Valine. L-Valine + 2-Oxoglutarate <=> 3-Methyl-2-oxobutanoic acid + L-Glutamate (R01214, EC 2.6.1.42). Catalysed by branched-chain amino acid aminotransferase: LAB52_06900.
- (S)-3-Methyl-2-oxopentanoic acid <=> L-Isoleucine. L-Isoleucine + 2-Oxoglutarate <=> (S)-3-Methyl-2-oxopentanoic acid + L-Glutamate (R02199, EC 2.6.1.42). Catalysed by branched-chain amino acid aminotransferase: LAB52_06900.
- L-Cystathionine => L-Homocysteine. L-Cystathionine + H2O <=> L-Homocysteine + Ammonia + Pyruvate (R01286, EC 4.4.1.13). Catalysed by cysteine-S-conjugate beta-lyase: LAB52_03735.
- Carbamoyl phosphate + L-Ornithine => L-Citrulline. Carbamoyl phosphate + L-Ornithine <=> Orthophosphate + L-Citrulline (R01398, EC 2.1.3.3). Catalysed by ornithine carbamoyltransferase: LAB52_06320.
- D-Xylulose 5-phosphate <=> D-Ribulose 5-phosphate. D-Ribulose 5-phosphate <=> D-Xylulose 5-phosphate (R01529, EC 5.1.3.1). Catalysed by ribulose-phosphate 3-epimerase: LAB52_06780.
- D-Ribulose 5-phosphate <=> D-Ribose 5-phosphate. D-Ribose 5-phosphate <=> D-Ribulose 5-phosphate (R01056, EC 5.3.1.6). Catalysed by ribose 5-phosphate isomerase A: LAB52_02950.
- D-Ribose 5-phosphate => 5-Phospho-alpha-D-ribose 1-diphosphate. ATP + D-Ribose 5-phosphate <=> AMP + 5-Phospho-alpha-D-ribose 1-diphosphate (R01049, EC 2.7.6.1). Catalysed by ribose-phosphate pyrophosphokinase: LAB52_00685, LAB52_01155.
- L-Aspartate => L-Asparagine. ATP + L-Aspartate + Ammonia <=> AMP + Diphosphate + L-Asparagine (R00483, EC 6.3.1.1). Catalysed by aspartate--ammonia ligase: LAB52_09335.
- L-Aspartate => L-Asparagine. ATP + L-Aspartate + L-Glutamine + H2O <=> AMP + Diphosphate + L-Asparagine + L-Glutamate (R00578, EC 6.3.5.4). Catalysed by asparagine synthase (glutamine-hydrolysing): LAB52_00805.
- L-Glutamate => L-Glutamine. ATP + L-Glutamate + Ammonia <=> ADP + Orthophosphate + L-Glutamine (R00253, EC 6.3.1.2). Catalysed by glutamine synthetase: LAB52_07580.
- Glycine <=> L-Serine. 5,10-Methylenetetrahydrofolate + Glycine + H2O <=> Tetrahydrofolate + L-Serine (R00945, EC 2.1.2.1). Catalysed by glycine hydroxymethyltransferase: glyA (LAB52_01285).
- L-Serine => Pyruvate. L-Serine <=> Pyruvate + Ammonia (R00220, EC 4.3.1.17). Catalysed by L-serine dehydratase: LAB52_07080, LAB52_07085.
- O-Phospho-L-serine => L-Cysteine. O-Phospho-L-serine + Hydrogen sulfide <=> L-Cysteine + Orthophosphate (R07274, EC 2.5.1.47). Catalysed by cysteine synthase: LAB52_06355.
- L-Leucine <=> 4-Methyl-2-oxopentanoate. L-Leucine + 2-Oxoglutarate <=> 4-Methyl-2-oxopentanoate + L-Glutamate (R01090, EC 2.6.1.42). Catalysed by branched-chain amino acid aminotransferase: LAB52_06900.

The pathway described above: Biosynthesis of amino acids - Lactobacillus amylovorus GRL1118
KEGG pathway lay01230
Class: Pathway map

Modules complete in this genome
- Cysteine biosynthesis, serine => cysteine (M00021)
- Glycolysis, core module involving three-carbon compounds (M00002)
- PRPP biosynthesis, ribose-5P => PRPP (M00005)
- Lysine biosynthesis, acetyl-DAP pathway, aspartate => lysine (M00525)
